One subsystem of KBase model GCF_000195875.1, a genome-scale metabolic model of Mycoplasmopsis pulmonis UAB CTIP: 11 reactions and 5 genes.
The model file names no subsystems; reactions are grouped by the subsystem or pathway that their identifiers have in BiGG, VMH, KEGG or MetaCyc, so a group may be only a fragment of its pathway.

- H2O + Nicotinamide ribonucleotide => Phosphate + N-Ribosylnicotinamide in the cytosol. Nicotinamide ribonucleotide phosphohydrolase (EC 3.1.3.5), encoded by MYPU_RS00285.
- Phosphate + N-Ribosylnicotinamide <=> H+ + Nicotinamide + Ribose 1-phosphate in the cytosol. N-Ribosylnicotinamide:orthophosphate ribosyltransferase (EC 2.4.2.1), encoded by MYPU_RS03255.
- Phosphate + Nicotinate D-ribonucleoside <=> H+ + Niacin + Ribose 1-phosphate in the cytosol. Nicotinate D-ribonucleoside:orthophosphate ribosyltransferase (EC 2.4.2.1), encoded by MYPU_RS03255.
- PPi + Nicotinate ribonucleotide <=> PRPP + Niacin in the cytosol. Nicotinate D-ribonucleotide:diphosphate phosphoribosyltransferase (EC 2.4.2.11), encoded by MYPU_RS02425.
- H+ + PRPP + Quinolinate => CO2 + PPi + Nicotinate ribonucleotide in the cytosol. Nicotinate-nucleotide:pyrophosphate phosphoribosyltransferase (carboxylating) (EC 2.4.2.19), no gene assigned.
- H2O + Nicotinate ribonucleotide => Phosphate + Nicotinate D-ribonucleoside in the cytosol. Nicotinate D-ribonucleotide phosphohydrolase (EC 3.1.3.5), encoded by MYPU_RS00285.
- ATP + Nicotinate ribonucleotide <=> PPi + Deamido-NAD in the cytosol. ATP:nicotinamide-nucleotide adenylyltransferase (EC 2.7.7.1, 2.7.7.18), encoded by MYPU_RS01665.
- ATP + NH3 + Deamido-NAD => NAD + PPi + AMP + 2 H+ in the cytosol. deamido-NAD+:ammonia ligase (AMP-forming) (EC 6.3.1.5, 6.3.5.1), encoded by MYPU_RS03155.
- O2 + L-Aspartate => H2O2 + H+ + Iminoaspartate in the cytosol. L-aspartate:oxygen oxidoreductase (EC 1.4.3.16), no gene assigned.
- Glycerone-phosphate + Iminoaspartate => 2 H2O + Phosphate + Quinolinate in the cytosol. glycerone phosphate:iminosuccinate alkyltransferase (cyclizing) (EC 2.5.1.72), no gene assigned.
- NAD + Phosphate => H2O + NADP in the cytosol. NADP+ 2'-phosphohydrolase (EC 3.1.3.-, 3.1.3.2), no gene assigned.

Genes: MYPU_RS00285, MYPU_RS01665, MYPU_RS03255, MYPU_RS02425, MYPU_RS03155

Subsystem: Nicotinate and nicotinamide metabolism